One subsystem of akk_GCF_018847015.1 (Zhangjyfree/fast-mic-manuscript), a genome-scale metabolic model of an organism or community that the file does not name: 7 reactions and 2 genes.

- 2-Oxoglutarate + L-Leucine <-> L-Glutamate + 4MOP in the cytosol. L-Leucine:2-oxoglutarate aminotransferase (EC 2.6.1.42), no gene assigned.
- 2-Oxoglutarate + L-Valine <-> L-Glutamate + 3-Methyl-2-oxobutanoate in the cytosol. L-Valine:2-oxoglutarate aminotransferase (EC 2.6.1.42), no gene assigned.
- 2-Oxoglutarate + L-Isoleucine <-> L-Glutamate + 3MOP in the cytosol. L-Isoleucine:2-oxoglutarate aminotransferase (EC 2.6.1.42), no gene assigned.
- NAD + CoA + 3MOP -> CO2 + NADH + 2-Methylbutyryl-CoA in the cytosol. (S)-3-methyl-2-oxopentanoate:NAD+ 2-oxidoreductase (CoA-methylbutanoylating) (EC 1.2.1.25), encoded by NZ_CP072018_1_894.
- NAD + CoA + 3-Methyl-2-oxobutanoate -> CO2 + NADH + Isobutyryl-CoA in the cytosol. 3-methyl-2-oxobutanoate:NAD+ oxidoreductase (CoA-mehtylpropanoylating) (EC 1.2.1.25), encoded by NZ_CP072018_1_894.
- NAD + CoA + 4MOP -> CO2 + NADH + Isovaleryl-CoA in the cytosol. 4-methyl-2-oxopentanoate:NAD+ oxidoreductase (CoA-mehtylpropanoylating) (EC 1.2.1.25), encoded by NZ_CP072018_1_894.
- ATP + H2CO3 + Dimethylacryloyl-CoA -> Phosphate + H+ + ADP + 3-Methylglutaconyl-CoA in the cytosol. 3-Methylcrotonoyl-CoA:carbon-dioxide ligase (ADP-forming) (EC 6.4.1.4), encoded by NZ_CP072018_1_1727.

Genes: NZ_CP072018_1_894, NZ_CP072018_1_1727

Subsystem: L-leucine degradation I